Astrocyte with PAP GSMM (SchroederLabWSU/ecMMU1868-TPS): Chondroitin synthesis (part 2 of 2)
Organism: Mus musculus
106 reactions and 41 genes.

reaction | equation | compartment | EC | gene rule | PMID
GLCAT4g_EXP_1: Chondroitin glucuronyltransferase II, Golgi apparatus | Chondroitin Sulfate D (GlcNac6S-Glca2S) Precursor 2 [Golgi] + 29.6979 prot_A0A0G2JFI5 [cytoplasm] + Uridine-5'-Diphosphate-Glucuronate [Golgi] => Chondroitin Sulfate D (GlcNac6S-Glca2S), Precursor 3 [Golgi] + H+ [Golgi] + Uridine Diphosphate [Golgi] | several | - | Chpf2 | -
GALNACT4g_EXP_1: Uridine diphosphoacetylgalactosamine-chondroitin acetylgalactosaminyltransferase II, Golgi | Chondroitin Sulfate D (GlcNac6S-Glca2S), Precursor 3 [Golgi] + 26.8211 prot_D6RFA4 [cytoplasm] + 223.978 prot_Q6ZQ11 [cytoplasm] + Uridine-5'-Diphosphate-N-Acetyl-Alpha-D-Glucosamine [Golgi] => Chondroitin Sulfate D (GlcNac6S-Glca2S), Precursor 4 [Golgi] + H+ [Golgi] + Uridine Diphosphate [Golgi] | several | - | Chpf and Chsy1 | -
S6T21g_EXP_1: Chondroitin 6-sulfotransferase, Golgi apparatus | Chondroitin Sulfate D (GlcNac6S-Glca2S), Precursor 4 [Golgi] + 3'-Phosphoadenylyl Sulfate [Golgi] + 58147.6 prot_O88199 [cytoplasm] => Chondroitin Sulfate D (GlcNac6S-Glca2S), Precursor 5 [Golgi] + H+ [Golgi] + Adenosine 3,5-Bismonophosphate [Golgi] | several | - | Chst3 | -
S2T2g: Chondroitin 2-sulfotransferase, Golgi | Chondroitin Sulfate D (GlcNac6S-Glca2S), Precursor 5 [Golgi] + 3'-Phosphoadenylyl Sulfate [Golgi] + 0.806467 prot_Q3TRA2 [cytoplasm] => Chondroitin Sulfate D (GlcNac6S-Glca2S) Proteoglycan [Golgi] + H+ [Golgi] + Adenosine 3,5-Bismonophosphate [Golgi] | several | - | Ust | -
S6T21g_EXP_2: Chondroitin 6-sulfotransferase, Golgi apparatus | Chondroitin Sulfate D (GlcNac6S-Glca2S), Precursor 4 [Golgi] + 3'-Phosphoadenylyl Sulfate [Golgi] + 173.467 prot_Q9EP78 [cytoplasm] => Chondroitin Sulfate D (GlcNac6S-Glca2S), Precursor 5 [Golgi] + H+ [Golgi] + Adenosine 3,5-Bismonophosphate [Golgi] | several | - | Chst7 | -
GALNACT4g_EXP_2: Uridine diphosphoacetylgalactosamine-chondroitin acetylgalactosaminyltransferase II, Golgi | Chondroitin Sulfate D (GlcNac6S-Glca2S), Precursor 3 [Golgi] + 245.341 prot_Q5DTK1 [cytoplasm] + Uridine-5'-Diphosphate-N-Acetyl-Alpha-D-Glucosamine [Golgi] => Chondroitin Sulfate D (GlcNac6S-Glca2S), Precursor 4 [Golgi] + H+ [Golgi] + Uridine Diphosphate [Golgi] | several | - | Chsy3 | -
GALNACT4g_EXP_3: Uridine diphosphoacetylgalactosamine-chondroitin acetylgalactosaminyltransferase II, Golgi | Chondroitin Sulfate D (GlcNac6S-Glca2S), Precursor 3 [Golgi] + 217.118 prot_Q8C1F4 [cytoplasm] + Uridine-5'-Diphosphate-N-Acetyl-Alpha-D-Glucosamine [Golgi] => Chondroitin Sulfate D (GlcNac6S-Glca2S), Precursor 4 [Golgi] + H+ [Golgi] + Uridine Diphosphate [Golgi] | several | - | Csgalnact2 | -
GALNACT4g_EXP_4: Uridine diphosphoacetylgalactosamine-chondroitin acetylgalactosaminyltransferase II, Golgi | Chondroitin Sulfate D (GlcNac6S-Glca2S), Precursor 3 [Golgi] + 211.517 prot_Q8BJQ9 [cytoplasm] + Uridine-5'-Diphosphate-N-Acetyl-Alpha-D-Glucosamine [Golgi] => Chondroitin Sulfate D (GlcNac6S-Glca2S), Precursor 4 [Golgi] + H+ [Golgi] + Uridine Diphosphate [Golgi] | several | - | Csgalnact1 | -
GLCAT4g_EXP_2: Chondroitin glucuronyltransferase II, Golgi apparatus | Chondroitin Sulfate D (GlcNac6S-Glca2S) Precursor 2 [Golgi] + 26.8211 prot_D6RFA4 [cytoplasm] + 223.978 prot_Q6ZQ11 [cytoplasm] + Uridine-5'-Diphosphate-Glucuronate [Golgi] => Chondroitin Sulfate D (GlcNac6S-Glca2S), Precursor 3 [Golgi] + H+ [Golgi] + Uridine Diphosphate [Golgi] | several | - | Chpf and Chsy1 | -
GLCAT4g_EXP_3: Chondroitin glucuronyltransferase II, Golgi apparatus | Chondroitin Sulfate D (GlcNac6S-Glca2S) Precursor 2 [Golgi] + 245.341 prot_Q5DTK1 [cytoplasm] + Uridine-5'-Diphosphate-Glucuronate [Golgi] => Chondroitin Sulfate D (GlcNac6S-Glca2S), Precursor 3 [Golgi] + H+ [Golgi] + Uridine Diphosphate [Golgi] | several | - | Chsy3 | -
S4T4g: Chondroitin 4-sulfotransferase, Golgi apparatus | Chondroitin Sulfate C (GalNac6S-Glca) And D (GlcNac6S-Glca2S), Precursor 1 [Golgi] + 2 3'-Phosphoadenylyl Sulfate [Golgi] + 0.915963 prot_standard [cytoplasm] => Chondroitin Sulfate E (GalNac4,6Dis-Glca), Precursor 2 [Golgi] + 2 H+ [Golgi] + 2 Adenosine 3,5-Bismonophosphate [Golgi] | several | - | - | -
S6T19g_EXP_2: Chondroitin 6-sulfotransferase, Golgi apparatus | Chondroitin Sulfate Precursor (GalNac-Glca-(Gal)2-Xyl-L-Ser (Protein)) [Golgi] + 2 3'-Phosphoadenylyl Sulfate [Golgi] + 173.467 prot_Q9EP78 [cytoplasm] => Chondroitin Sulfate C (GalNac6S-Glca) And D (GlcNac6S-Glca2S), Precursor 1 [Golgi] + 2 H+ [Golgi] + 2 Adenosine 3,5-Bismonophosphate [Golgi] | several | - | Chst7 | -
GALNACT1g_EXP_2: UDPGal-chondroitin acetylgalactosaminyltransferase I, Golgi | Chondroitin Sulfate/Heparan Sulfate Linkage Region (Glca-(Gal)2-Xyl-L-Ser (Protein)) [Golgi] + 217.118 prot_Q8C1F4 [cytoplasm] + Uridine-5'-Diphosphate-N-Acetyl-D-Galactosamine [Golgi] => Chondroitin Sulfate Precursor (GalNac-Glca-(Gal)2-Xyl-L-Ser (Protein)) [Golgi] + H+ [Golgi] + Uridine Diphosphate [Golgi] | several | - | Csgalnact2 | -
GLCNACT1g_EXP_1: Alpha-N-acetylglucosaminyltransferase I, Golgi apparatus | Chondroitin Sulfate/Heparan Sulfate Linkage Region (Glca-(Gal)2-Xyl-L-Ser (Protein)) [Golgi] + 328.479 prot_Q3UUW7 [cytoplasm] + Uridine-5'-Diphosphate-N-Acetyl-Alpha-D-Glucosamine [Golgi] => H+ [Golgi] + Heparan Sulfate, Precursor 1 [Golgi] + Uridine Diphosphate [Golgi] | several | - | Extl3 | -
GLCAT6g: Heparan glucuronyltransferase II | Heparan Sulfate, Precursor 1 [Golgi] + 0.145962 prot_D6RE56 [cytoplasm] + 0.642183 prot_Q8BUJ1 [cytoplasm] + Uridine-5'-Diphosphate-Glucuronate [Golgi] => H+ [Golgi] + Heparan Sulfate, Precursor 2 [Golgi] + Uridine Diphosphate [Golgi] | several | - | Ext1 and Ext2 | -
GLCNACT2g_EXP_1: Alpha-N-acetylglucosaminyltransferase II | Heparan Sulfate, Precursor 2 [Golgi] + 16.8715 prot_D6RE56 [cytoplasm] + 74.2292 prot_Q8BUJ1 [cytoplasm] + Uridine-5'-Diphosphate-N-Acetyl-Alpha-D-Glucosamine [Golgi] => H+ [Golgi] + GlcNac-Glca-GlcNac-Glca-Gal-Gal-Xyl-L-Ser (Protein) [Golgi] + Uridine Diphosphate [Golgi] | several | - | Ext1 and Ext2 | -
GLCAT7g: Heparan glucuronyltransferase II | GlcNac-Glca-GlcNac-Glca-Gal-Gal-Xyl-L-Ser (Protein) [Golgi] + 0.145962 prot_D6RE56 [cytoplasm] + 0.642183 prot_Q8BUJ1 [cytoplasm] + Uridine-5'-Diphosphate-Glucuronate [Golgi] => H+ [Golgi] + Glca-GlcNac-Glca-GlcNac-Glca-Gal-Gal-Xyl-L-Ser (Protein) [Golgi] + Uridine Diphosphate [Golgi] | several | - | Ext1 and Ext2 | -
GLCNACT3g_EXP_1: Alpha-N-acetylglucosaminyltransferase II | Glca-GlcNac-Glca-GlcNac-Glca-Gal-Gal-Xyl-L-Ser (Protein) [Golgi] + 16.8715 prot_D6RE56 [cytoplasm] + 74.2292 prot_Q8BUJ1 [cytoplasm] + Uridine-5'-Diphosphate-N-Acetyl-Alpha-D-Glucosamine [Golgi] => H+ [Golgi] + (GlcNac-Glca)2-GlcNac-Glca-Gal-Gal-Xyl-L-Ser (Protein) [Golgi] + Uridine Diphosphate [Golgi] | several | - | Ext1 and Ext2 | -
GLCAT8g: Heparan glucuronyltransferase II | (GlcNac-Glca)2-GlcNac-Glca-Gal-Gal-Xyl-L-Ser (Protein) [Golgi] + 0.145962 prot_D6RE56 [cytoplasm] + 0.642183 prot_Q8BUJ1 [cytoplasm] + Uridine-5'-Diphosphate-Glucuronate [Golgi] => H+ [Golgi] + Glca-(GlcNac-Glca)2-GlcNac-Glca-Gal-Gal-Xyl-L-Ser (Protein) [Golgi] + Uridine Diphosphate [Golgi] | several | - | Ext1 and Ext2 | -
GLCNACT4g_EXP_1: Alpha-N-acetylglucosaminyltransferase II | Glca-(GlcNac-Glca)2-GlcNac-Glca-Gal-Gal-Xyl-L-Ser (Protein) [Golgi] + 16.8715 prot_D6RE56 [cytoplasm] + 74.2292 prot_Q8BUJ1 [cytoplasm] + Uridine-5'-Diphosphate-N-Acetyl-Alpha-D-Glucosamine [Golgi] => H+ [Golgi] + (GlcNac-Glca)3-GlcNac-Glca-Gal-Gal-Xyl-L-Ser (Protein) [Golgi] + Uridine Diphosphate [Golgi] | several | - | Ext1 and Ext2 | -
GLCAT9g: Heparan glucuronyltransferase II | (GlcNac-Glca)3-GlcNac-Glca-Gal-Gal-Xyl-L-Ser (Protein) [Golgi] + 0.145962 prot_D6RE56 [cytoplasm] + 0.642183 prot_Q8BUJ1 [cytoplasm] + Uridine-5'-Diphosphate-Glucuronate [Golgi] => H+ [Golgi] + Glca-(GlcNac-Glca)3-GlcNac-Glca-Gal-Gal-Xyl-L-Ser (Protein) [Golgi] + Uridine Diphosphate [Golgi] | several | - | Ext1 and Ext2 | -
GLCNACT5g_EXP_1: Alpha-N-acetylglucosaminyltransferase II | Glca-(GlcNac-Glca)3-GlcNac-Glca-Gal-Gal-Xyl-L-Ser (Protein) [Golgi] + 16.8715 prot_D6RE56 [cytoplasm] + 74.2292 prot_Q8BUJ1 [cytoplasm] + Uridine-5'-Diphosphate-N-Acetyl-Alpha-D-Glucosamine [Golgi] => H+ [Golgi] + (GlcNac-Glca)4-GlcNac-Glca-Gal-Gal-Xyl-L-Ser (Protein) [Golgi] + Uridine Diphosphate [Golgi] | several | - | Ext1 and Ext2 | -
GLCNACDASg_EXP_1: GlcNAc N-deacetylase / N-sulfotransferase | 4 H2O [Golgi] + (GlcNac-Glca)4-GlcNac-Glca-Gal-Gal-Xyl-L-Ser (Protein) [Golgi] + 4 3'-Phosphoadenylyl Sulfate [Golgi] + 8.86906 prot_Q9EQW8 [cytoplasm] => 4 Acetate [Golgi] + 4 H+ [Golgi] + (Glcn2S-Glca)4-GlcNac-Glca-Gal-Gal-Xyl-L-Ser (Protein) [Golgi] + 4 Adenosine 3,5-Bismonophosphate [Golgi] | several | - | Ndst4 | -
GLCAE2g: Heparosan-N-sulfate-glucuronate 5-epimerase | (Glcn2S-Glca)4-GlcNac-Glca-Gal-Gal-Xyl-L-Ser (Protein) [Golgi] + 0.0314019 prot_Q9EPS3 [cytoplasm] => (Glcn2S-Idoa-Glcn2S-Glca)2-GlcNac-Glca-Gal-Gal-Xyl-L-Ser (Protein) [Golgi] | several | - | Glce | -
S2T4g: Uronyl 2-sulfotransferase, Golgi | (Glcn2S-Idoa-Glcn2S-Glca)2-GlcNac-Glca-Gal-Gal-Xyl-L-Ser (Protein) [Golgi] + 2 3'-Phosphoadenylyl Sulfate [Golgi] + 0.0132133 prot_E0CYX6 [cytoplasm] => 2 H+ [Golgi] + Glcn2S-Idoa-Glcn2S-Glca2S-Glcn2S-Idoa2S-Glcn2S-Glca-GlcNac-Glca-Gal-Gal-Xyl-L-Ser (Protein) [Golgi] + 2 Adenosine 3,5-Bismonophosphate [Golgi] | several | - | Hs2st1 | -
S6T25g_EXP_1: Heparan sulfate 6-sulfotransferase, Golgi apparatus | Glcn2S-Idoa-Glcn2S-Glca2S-Glcn2S-Idoa2S-Glcn2S-Glca-GlcNac-Glca-Gal-Gal-Xyl-L-Ser (Protein) [Golgi] + 3 3'-Phosphoadenylyl Sulfate [Golgi] + 3.26781 prot_Q149R8 [cytoplasm] => 3 H+ [Golgi] + Glcn2S-Idoa-Glcn2,6Dis-Glca2S-Glcn2,6Dis-Idoa2S-Glcn2,6Dis-Glca-GlcNac-Glca-Gal-Gal-Xyl-L-Ser (Protein) [Golgi] + 3 Adenosine 3,5-Bismonophosphate [Golgi] | several | - | Hs6st3 | -
S3T1g_EXP_1: Heparin-glucosamine 3-O-sulfotransferase | Glcn2S-Idoa-Glcn2,6Dis-Glca2S-Glcn2,6Dis-Idoa2S-Glcn2,6Dis-Glca-GlcNac-Glca-Gal-Gal-Xyl-L-Ser (Protein) [Golgi] + 3'-Phosphoadenylyl Sulfate [Golgi] + 15.7757 prot_D3YZM3 [cytoplasm] => H+ [Golgi] + Heparan Sulfate, Precursor 14 [Golgi] + Adenosine 3,5-Bismonophosphate [Golgi] | several | - | Hs3st1 | -
S3T2g_EXP_1: Heparin-glucosamine 3-O-sulfotransferase | Heparan Sulfate, Precursor 14 [Golgi] + 3'-Phosphoadenylyl Sulfate [Golgi] + 7.48495 prot_Q673U1 [cytoplasm] => H+ [Golgi] + Heparan Sulfate, Precursor 15 [Golgi] + Adenosine 3,5-Bismonophosphate [Golgi] | several | - | Hs3st2 | -
S3T3g_EXP_1: Heparin-glucosamine 3-O-sulfotransferase | Heparan Sulfate, Precursor 15 [Golgi] + 3'-Phosphoadenylyl Sulfate [Golgi] + 1.74984 prot_D3YVV6 [cytoplasm] => H+ [Golgi] + Heparan Sulfate Proteoglycan [Golgi] + Adenosine 3,5-Bismonophosphate [Golgi] | several | - | Hs3st4 | -
S3T3g_EXP_2: Heparin-glucosamine 3-O-sulfotransferase | Heparan Sulfate, Precursor 15 [Golgi] + 3'-Phosphoadenylyl Sulfate [Golgi] + 2.20751 prot_Q8BKN6 [cytoplasm] => H+ [Golgi] + Heparan Sulfate Proteoglycan [Golgi] + Adenosine 3,5-Bismonophosphate [Golgi] | several | - | Hs3st3a1 | -
S3T3g_EXP_3: Heparin-glucosamine 3-O-sulfotransferase | Heparan Sulfate, Precursor 15 [Golgi] + 3'-Phosphoadenylyl Sulfate [Golgi] + 0.358495 prot_Q9QZS6 [cytoplasm] => H+ [Golgi] + Heparan Sulfate Proteoglycan [Golgi] + Adenosine 3,5-Bismonophosphate [Golgi] | several | - | Hs3st3b1 | -
S3T3g_EXP_4: Heparin-glucosamine 3-O-sulfotransferase | Heparan Sulfate, Precursor 15 [Golgi] + 3'-Phosphoadenylyl Sulfate [Golgi] + 3.32663 prot_Q5GFD5 [cytoplasm] => H+ [Golgi] + Heparan Sulfate Proteoglycan [Golgi] + Adenosine 3,5-Bismonophosphate [Golgi] | several | - | Hs3st6 | -
S3T2g_EXP_2: Heparin-glucosamine 3-O-sulfotransferase | Heparan Sulfate, Precursor 14 [Golgi] + 3'-Phosphoadenylyl Sulfate [Golgi] + 1.74984 prot_D3YVV6 [cytoplasm] => H+ [Golgi] + Heparan Sulfate, Precursor 15 [Golgi] + Adenosine 3,5-Bismonophosphate [Golgi] | several | - | Hs3st4 | -
S3T2g_EXP_3: Heparin-glucosamine 3-O-sulfotransferase | Heparan Sulfate, Precursor 14 [Golgi] + 3'-Phosphoadenylyl Sulfate [Golgi] + 26.0653 prot_Q8BSL4 [cytoplasm] => H+ [Golgi] + Heparan Sulfate, Precursor 15 [Golgi] + Adenosine 3,5-Bismonophosphate [Golgi] | several | - | Hs3st5 | -
S3T1g_EXP_2: Heparin-glucosamine 3-O-sulfotransferase | Glcn2S-Idoa-Glcn2,6Dis-Glca2S-Glcn2,6Dis-Idoa2S-Glcn2,6Dis-Glca-GlcNac-Glca-Gal-Gal-Xyl-L-Ser (Protein) [Golgi] + 3'-Phosphoadenylyl Sulfate [Golgi] + 1.74984 prot_D3YVV6 [cytoplasm] => H+ [Golgi] + Heparan Sulfate, Precursor 14 [Golgi] + Adenosine 3,5-Bismonophosphate [Golgi] | several | - | Hs3st4 | -
S3T1g_EXP_3: Heparin-glucosamine 3-O-sulfotransferase | Glcn2S-Idoa-Glcn2,6Dis-Glca2S-Glcn2,6Dis-Idoa2S-Glcn2,6Dis-Glca-GlcNac-Glca-Gal-Gal-Xyl-L-Ser (Protein) [Golgi] + 3'-Phosphoadenylyl Sulfate [Golgi] + 26.0653 prot_Q8BSL4 [cytoplasm] => H+ [Golgi] + Heparan Sulfate, Precursor 14 [Golgi] + Adenosine 3,5-Bismonophosphate [Golgi] | several | - | Hs3st5 | -
S6T25g_EXP_2: Heparan sulfate 6-sulfotransferase, Golgi apparatus | Glcn2S-Idoa-Glcn2S-Glca2S-Glcn2S-Idoa2S-Glcn2S-Glca-GlcNac-Glca-Gal-Gal-Xyl-L-Ser (Protein) [Golgi] + 3 3'-Phosphoadenylyl Sulfate [Golgi] + 0.184283 prot_Q9QYK5 [cytoplasm] => 3 H+ [Golgi] + Glcn2S-Idoa-Glcn2,6Dis-Glca2S-Glcn2,6Dis-Idoa2S-Glcn2,6Dis-Glca-GlcNac-Glca-Gal-Gal-Xyl-L-Ser (Protein) [Golgi] + 3 Adenosine 3,5-Bismonophosphate [Golgi] | several | - | Hs6st1 | -
S6T25g_EXP_3: Heparan sulfate 6-sulfotransferase, Golgi apparatus | Glcn2S-Idoa-Glcn2S-Glca2S-Glcn2S-Idoa2S-Glcn2S-Glca-GlcNac-Glca-Gal-Gal-Xyl-L-Ser (Protein) [Golgi] + 3 3'-Phosphoadenylyl Sulfate [Golgi] + 3.2502 prot_Q80UW0 [cytoplasm] => 3 H+ [Golgi] + Glcn2S-Idoa-Glcn2,6Dis-Glca2S-Glcn2,6Dis-Idoa2S-Glcn2,6Dis-Glca-GlcNac-Glca-Gal-Gal-Xyl-L-Ser (Protein) [Golgi] + 3 Adenosine 3,5-Bismonophosphate [Golgi] | several | - | Hs6st2 | -
GLCNACDASg_EXP_2: GlcNAc N-deacetylase / N-sulfotransferase | 4 H2O [Golgi] + (GlcNac-Glca)4-GlcNac-Glca-Gal-Gal-Xyl-L-Ser (Protein) [Golgi] + 4 3'-Phosphoadenylyl Sulfate [Golgi] + 8.87532 prot_Q3UHN9 [cytoplasm] => 4 Acetate [Golgi] + 4 H+ [Golgi] + (Glcn2S-Glca)4-GlcNac-Glca-Gal-Gal-Xyl-L-Ser (Protein) [Golgi] + 4 Adenosine 3,5-Bismonophosphate [Golgi] | several | - | Ndst1 | -
GLCNACDASg_EXP_3: GlcNAc N-deacetylase / N-sulfotransferase | 4 H2O [Golgi] + (GlcNac-Glca)4-GlcNac-Glca-Gal-Gal-Xyl-L-Ser (Protein) [Golgi] + 4 3'-Phosphoadenylyl Sulfate [Golgi] + 8.90299 prot_Q9EQH7 [cytoplasm] => 4 Acetate [Golgi] + 4 H+ [Golgi] + (Glcn2S-Glca)4-GlcNac-Glca-Gal-Gal-Xyl-L-Ser (Protein) [Golgi] + 4 Adenosine 3,5-Bismonophosphate [Golgi] | several | - | Ndst3 | -
GLCNACDASg_EXP_4: GlcNAc N-deacetylase / N-sulfotransferase | 4 H2O [Golgi] + (GlcNac-Glca)4-GlcNac-Glca-Gal-Gal-Xyl-L-Ser (Protein) [Golgi] + 4 3'-Phosphoadenylyl Sulfate [Golgi] + 8.91726 prot_P52850 [cytoplasm] => 4 Acetate [Golgi] + 4 H+ [Golgi] + (Glcn2S-Glca)4-GlcNac-Glca-Gal-Gal-Xyl-L-Ser (Protein) [Golgi] + 4 Adenosine 3,5-Bismonophosphate [Golgi] | several | - | Ndst2 | -
GLCNACT5g_EXP_2: Alpha-N-acetylglucosaminyltransferase II | Glca-(GlcNac-Glca)3-GlcNac-Glca-Gal-Gal-Xyl-L-Ser (Protein) [Golgi] + 328.479 prot_Q3UUW7 [cytoplasm] + Uridine-5'-Diphosphate-N-Acetyl-Alpha-D-Glucosamine [Golgi] => H+ [Golgi] + (GlcNac-Glca)4-GlcNac-Glca-Gal-Gal-Xyl-L-Ser (Protein) [Golgi] + Uridine Diphosphate [Golgi] | several | - | Extl3 | -
GLCNACT5g_EXP_3: Alpha-N-acetylglucosaminyltransferase II | Glca-(GlcNac-Glca)3-GlcNac-Glca-Gal-Gal-Xyl-L-Ser (Protein) [Golgi] + 256.976 prot_Q0VAW4 [cytoplasm] + Uridine-5'-Diphosphate-N-Acetyl-Alpha-D-Glucosamine [Golgi] => H+ [Golgi] + (GlcNac-Glca)4-GlcNac-Glca-Gal-Gal-Xyl-L-Ser (Protein) [Golgi] + Uridine Diphosphate [Golgi] | several | - | Extl1 | -
GLCNACT4g_EXP_2: Alpha-N-acetylglucosaminyltransferase II | Glca-(GlcNac-Glca)2-GlcNac-Glca-Gal-Gal-Xyl-L-Ser (Protein) [Golgi] + 328.479 prot_Q3UUW7 [cytoplasm] + Uridine-5'-Diphosphate-N-Acetyl-Alpha-D-Glucosamine [Golgi] => H+ [Golgi] + (GlcNac-Glca)3-GlcNac-Glca-Gal-Gal-Xyl-L-Ser (Protein) [Golgi] + Uridine Diphosphate [Golgi] | several | - | Extl3 | -
GLCNACT4g_EXP_3: Alpha-N-acetylglucosaminyltransferase II | Glca-(GlcNac-Glca)2-GlcNac-Glca-Gal-Gal-Xyl-L-Ser (Protein) [Golgi] + 256.976 prot_Q0VAW4 [cytoplasm] + Uridine-5'-Diphosphate-N-Acetyl-Alpha-D-Glucosamine [Golgi] => H+ [Golgi] + (GlcNac-Glca)3-GlcNac-Glca-Gal-Gal-Xyl-L-Ser (Protein) [Golgi] + Uridine Diphosphate [Golgi] | several | - | Extl1 | -
GLCNACT3g_EXP_2: Alpha-N-acetylglucosaminyltransferase II | Glca-GlcNac-Glca-GlcNac-Glca-Gal-Gal-Xyl-L-Ser (Protein) [Golgi] + 328.479 prot_Q3UUW7 [cytoplasm] + Uridine-5'-Diphosphate-N-Acetyl-Alpha-D-Glucosamine [Golgi] => H+ [Golgi] + (GlcNac-Glca)2-GlcNac-Glca-Gal-Gal-Xyl-L-Ser (Protein) [Golgi] + Uridine Diphosphate [Golgi] | several | - | Extl3 | -
GLCNACT3g_EXP_3: Alpha-N-acetylglucosaminyltransferase II | Glca-GlcNac-Glca-GlcNac-Glca-Gal-Gal-Xyl-L-Ser (Protein) [Golgi] + 256.976 prot_Q0VAW4 [cytoplasm] + Uridine-5'-Diphosphate-N-Acetyl-Alpha-D-Glucosamine [Golgi] => H+ [Golgi] + (GlcNac-Glca)2-GlcNac-Glca-Gal-Gal-Xyl-L-Ser (Protein) [Golgi] + Uridine Diphosphate [Golgi] | several | - | Extl1 | -
GLCNACT2g_EXP_2: Alpha-N-acetylglucosaminyltransferase II | Heparan Sulfate, Precursor 2 [Golgi] + 328.479 prot_Q3UUW7 [cytoplasm] + Uridine-5'-Diphosphate-N-Acetyl-Alpha-D-Glucosamine [Golgi] => H+ [Golgi] + GlcNac-Glca-GlcNac-Glca-Gal-Gal-Xyl-L-Ser (Protein) [Golgi] + Uridine Diphosphate [Golgi] | several | - | Extl3 | -
GLCNACT2g_EXP_3: Alpha-N-acetylglucosaminyltransferase II | Heparan Sulfate, Precursor 2 [Golgi] + 256.976 prot_Q0VAW4 [cytoplasm] + Uridine-5'-Diphosphate-N-Acetyl-Alpha-D-Glucosamine [Golgi] => H+ [Golgi] + GlcNac-Glca-GlcNac-Glca-Gal-Gal-Xyl-L-Ser (Protein) [Golgi] + Uridine Diphosphate [Golgi] | several | - | Extl1 | -
GLCNACT1g_EXP_2: Alpha-N-acetylglucosaminyltransferase I, Golgi apparatus | Chondroitin Sulfate/Heparan Sulfate Linkage Region (Glca-(Gal)2-Xyl-L-Ser (Protein)) [Golgi] + 129.323 prot_K0J1C6 [cytoplasm] + Uridine-5'-Diphosphate-N-Acetyl-Alpha-D-Glucosamine [Golgi] => H+ [Golgi] + Heparan Sulfate, Precursor 1 [Golgi] + Uridine Diphosphate [Golgi] | several | - | Extl2 | -
GLCATg_EXP_2: UDP-D-glucuronate:galactosylgalactosylxylose glucuronosyltransferase, Golgi apparatus | (Gal)2-Xyl-L-Ser (Protein) [Golgi] + 1.5766 prot_D3YY32 [cytoplasm] + Uridine-5'-Diphosphate-Glucuronate [Golgi] => Chondroitin Sulfate/Heparan Sulfate Linkage Region (Glca-(Gal)2-Xyl-L-Ser (Protein)) [Golgi] + H+ [Golgi] + Uridine Diphosphate [Golgi] | several | - | B3gat2 | -
GLCATg_EXP_3: UDP-D-glucuronate:galactosylgalactosylxylose glucuronosyltransferase, Golgi apparatus | (Gal)2-Xyl-L-Ser (Protein) [Golgi] + 3.31268 prot_A0A494B978 [cytoplasm] + Uridine-5'-Diphosphate-Glucuronate [Golgi] => Chondroitin Sulfate/Heparan Sulfate Linkage Region (Glca-(Gal)2-Xyl-L-Ser (Protein)) [Golgi] + H+ [Golgi] + Uridine Diphosphate [Golgi] | several | - | B3gat3 | -
XYLTer_EXP_1: UDP-xylose:protein xylosyltransferase, endoplasmic reticulum | Protein-Linked Serine Residue (Glycosaminoglycan Attachment Site) [endoplasmic_reticulum] + 820.577 prot_F8VPK6 [cytoplasm] + Uridine-5'-Diphosphate-Alpha-D-Xylose [endoplasmic_reticulum] => H+ [endoplasmic_reticulum] + Uridine Diphosphate [endoplasmic_reticulum] + Xyl-L-Ser (Protein) [endoplasmic_reticulum] | several | - | Xylt1 | -
XYLTer_EXP_2: UDP-xylose:protein xylosyltransferase, endoplasmic reticulum | Protein-Linked Serine Residue (Glycosaminoglycan Attachment Site) [endoplasmic_reticulum] + 740.825 prot_Q9EPL0 [cytoplasm] + Uridine-5'-Diphosphate-Alpha-D-Xylose [endoplasmic_reticulum] => H+ [endoplasmic_reticulum] + Uridine Diphosphate [endoplasmic_reticulum] + Xyl-L-Ser (Protein) [endoplasmic_reticulum] | several | - | Xylt2 | -